One subsystem of AGORA2 Enterococcus faecium E1644, a genome-scale metabolic model of Enterococcus faecium E1644, version 2.01: 22 reactions and 15 genes.

1. Carbamoyl-Phosphate Synthase (Glutamine-Hydrolysing), EC 6.3.5.5
   2 ATP + L-glutamine + H2O + Bicarbonate -> 2 ADP + Carbamoyl phosphate + L-glutamate + 2 H+ + phosphate  (cytosol)
   Genes: 1138931.3.1284_4.peg or 1138931.3.1285_1.peg

2. aspartate carbamoyltransferase, EC 2.1.3.2
   L-aspartate + Carbamoyl phosphate -> N-Carbamoyl-L-aspartate + H+ + phosphate  (cytosol)
   Genes: 1138931.3.1282_5.peg

3. Dihydroorotase, EC 3.5.2.3
   (S)-dihydroorotate + H2O <-> N-Carbamoyl-L-aspartate + H+  (cytosol)
   Genes: 1138931.3.1283_6.peg

4. CTP Synthase (Glutamine), EC 6.3.4.2
   ATP + L-glutamine + H2O + UTP -> ADP + CTP + L-glutamate + 2 H+ + phosphate  (cytosol)
   Genes: 1138931.3.654_19.peg

5. Fumarate dependent DHORD, EC 1.3.98.1
   (S)-dihydroorotate + Fumarate -> Orotate + Succinate  (cytosol)
   Genes: 1138931.3.1360_9.peg

6. Orotidine-5-phosphate pyrophosphate phosphoribosyltransferase, EC 2.4.2.10
   Orotate + 5-Phospho-alpha-D-ribose 1-diphosphate -> Orotidine 5-phosphate + Diphosphate  (cytosol)
   Genes: 1138931.3.1289_13.peg

7. Orotidine-5-Phosphate Decarboxylase, EC 4.1.1.23
   H+ + Orotidine 5-phosphate -> CO2 + UMP  (cytosol)
   Genes: 1138931.3.1288_14.peg

8. Uridine Kinase (ATP:Uridine), EC 2.7.1.213, 2.7.1.48
   ATP + Uridine -> ADP + H+ + UMP  (cytosol)
   Genes: OM3_RS07365

9. cytidine kinase (dCTP:Cytidine), EC 2.7.1.48
   Cytidine + dCTP -> CMP + dCDP + H+  (cytosol)
   Genes: OM3_RS07365

10. cytidine kinase (dUTP:Cytidine), EC 2.7.1.48
   Cytidine + dUTP -> CMP + dUDP + H+  (cytosol)
   Genes: OM3_RS07365

11. cytidine kinase (dATP:Cytidine), EC 2.7.1.48
   Cytidine + dATP -> CMP + dADP + H+  (cytosol)
   Genes: OM3_RS07365

12. cytidine kinase (dGTP:Cytidine), EC 2.7.1.48
   Cytidine + dGTP -> CMP + dGDP + H+  (cytosol)
   Genes: OM3_RS07365

13. cytidine kinase (dTTP:Cytidine), EC 2.7.1.48
   Cytidine + dTTP -> CMP + dTDP + H+  (cytosol)
   Genes: OM3_RS07365

14. uridine kinase (GTP:Uridine), EC 2.7.1.48
   GTP + Uridine -> GDP + H+ + UMP  (cytosol)
   Genes: OM3_RS07365

15. uridine kinase (ITP:Uridine), EC 2.7.1.48
   ITP(3-) + Uridine -> H+ + IDP(3-) + UMP  (cytosol)
   Genes: OM3_RS07365

16. uridine kinase (UTP:Uridine), EC 2.7.1.48
   Uridine + UTP -> H+ + UDP + UMP  (cytosol)
   Genes: OM3_RS07365

17. uridine kinase (dCTP:Uridine), EC 2.7.1.48
   dCTP + Uridine -> dCDP + H+ + UMP  (cytosol)
   Genes: OM3_RS07365

18. uridine kinase (dUTP:Uridine), EC 2.7.1.48
   dUTP + Uridine -> dUDP + H+ + UMP  (cytosol)
   Genes: OM3_RS07365

19. uridine kinase (dATP:Uridine), EC 2.7.1.48
   dATP + Uridine -> dADP + H+ + UMP  (cytosol)
   Genes: OM3_RS07365

20. uridine kinase (dGTP:Uridine), EC 2.7.1.48
   dGTP + Uridine -> dGDP + H+ + UMP  (cytosol)
   Genes: OM3_RS07365

21. uridine kinase (dTTP:Uridine), EC 2.7.1.48
   dTTP + Uridine -> dTDP + H+ + UMP  (cytosol)
   Genes: OM3_RS07365

22. yUMP synthetase, EC 4.2.1.70
   alpha-D-Ribose 5-phosphate + uracil <-> H2O + Pseudouridine 5-phosphate  (cytosol)
   Genes: (OM3_RS06975 and OM3_RS14195) or unknown genes and OM3_RS11470 and OM3_RS12735 and (OM3_RS07355 or OM3_RS17945) and unknown gene)

Subsystem: Pyrimidine synthesis